Sulfur metabolism in an organism or community that the file does not name
Subsystem of seed_model_SEED_model (FarukEfe/McMasterU-iGEM-2025-Modelling), a genome-scale metabolic model of an organism or community that the file does not name. It holds 4 reactions.
The model file names no subsystems; reactions are grouped by the subsystem or pathway that their identifiers have in BiGG, VMH, KEGG or MetaCyc, so a group may be only a fragment of its pathway.

1. Sulfite:oxygen oxidoreductase, EC 1.8.3.1
   H2O + O2 + Sulfite => H2O2 + Sulfate + H+  (peroxisome_0)
   Genes: unknown gene

2. AMP sulfite glutathione disulfide oxidoreductase adenosine 5 phosphosulfate forming, EC 1.8.4.9
   2 GSH + APS => AMP + H+ + Sulfite + Oxidized glutathione  (cytosol_0)
   Genes: unknown gene

3. Sulfite:oxygen oxidoreductase, EC 1.8.3.1
   H2O + O2 + Sulfite => H2O2 + Sulfate + H+  (cytosol_0)
   Genes: unknown gene

4. AMP sulfite glutathione disulfide oxidoreductase adenosine 5 phosphosulfate forming d0, EC 1.8.4.9
   2 GSH + APS => AMP + H+ + Sulfite + Oxidized glutathione  (stroma_0)
   Genes: unknown gene